One subsystem of lane121s003963_shovill (franciscozorrilla/soil_auxo), a genome-scale metabolic model of an organism or community that the file does not name: 3 reactions.
The model file names no subsystems; reactions are grouped by the subsystem or pathway that their identifiers have in BiGG, VMH, KEGG or MetaCyc, so a group may be only a fragment of its pathway.

1. Betaine-aldehyde dehydrogenase, EC 1.2.1.8
   Betaine aldehyde + H2O + NADP+ → Glycine betaine + 2 H+ + NADPH  (cytosol)

2. Glycine betaine demethylase
   Glycine betaine + H2O + O2 → N,N-Dimethylglycine + Formaldehyde + Hydrogen peroxide  (cytosol)

3. Dimethylglycine dehydrogenase
   N,N-Dimethylglycine + H2O + NAD+ ⇌ Formaldehyde + H+ + NADH + Sarcosine  (cytosol)

Subsystem: Alternate Carbon and Nitrogen source, Amines and Polyamines Metabolism